Pathway: Sulfur metabolism - Clostridium botulinum F Langeland
KEGG pathway cbf00920
Organism: Clostridium botulinum F Langeland (Prokaryotes > Bacteria > Clostridia > Clostridium)
Projected from a reference pathway through KEGG orthologs, so not all of it need apply to this organism.
Class: Metabolism > Energy metabolism

## Cysteine biosynthesis, serine => cysteine (module M00021, complete in this genome)
1. L-Serine => O-Acetyl-L-serine. L-Serine + Acetyl-CoA <=> O-Acetyl-L-serine + CoA (R00586, EC 2.3.1.30). Catalysed by serine O-acetyltransferase: cysE (CLI_0271).
2. O-Acetyl-L-serine + Hydrogen sulfide => L-Cysteine. O-Acetyl-L-serine + Hydrogen sulfide <=> L-Cysteine + Acetate (R00897, EC 2.5.1.47). Catalysed by cysteine synthase: CLI_0813, cysK-1 (CLI_0270), cysK-2 (CLI_1261).

## Further reactions
- Sulfite <=> Hydrogen sulfide. Hydrogen sulfide + 3 NADP+ + 3 H2O <=> Sulfite + 3 NADPH + 3 H+ (R00858, EC 1.8.1.2). Catalysed by anaerobic sulfite reductase subunit C: arsC (CLI_1049); anaerobic sulfite reductase subunit A: asrA (CLI_1047); anaerobic sulfite reductase subunit B: asrB (CLI_1048).
- 3'-Phosphoadenylyl sulfate => Adenylyl sulfate. 3'-Phosphoadenylyl sulfate + H2O <=> Adenylyl sulfate + Orthophosphate (R00508, EC 3.1.3.7). Catalysed by bifunctional oligoribonuclease and PAP phosphatase NrnA: CLI_2472.
- Sulfite <=> Hydrogen sulfide. Sulfite + 3 NADH + 3 H+ <=> Hydrogen sulfide + 3 NAD+ + 3 H2O (R10146). Catalysed by anaerobic sulfite reductase subunit C: arsC; anaerobic sulfite reductase subunit A: asrA; anaerobic sulfite reductase subunit B: asrB.
- Thiosulfate => Sulfite. Thiosulfate + Cyanide ion <=> Sulfite + Thiocyanate (R01931, EC 2.8.1.1). Catalysed by thiosulfate/3-mercaptopyruvate sulfurtransferase: CLI_0878, CLI_2679.
- L-Homoserine => O-Succinyl-L-homoserine. Succinyl-CoA + L-Homoserine <=> CoA + O-Succinyl-L-homoserine (R01777, EC 2.3.1.46). Catalysed by homoserine O-succinyltransferase/O-acetyltransferase: metA (CLI_1938).

## Modules complete in this genome
- Cysteine biosynthesis, serine => cysteine (M00021)
